46679.0 (lanl/friendlyNets): Streptomycin biosynthesis
Organism: Pseudomonas mucidolens
7 reactions and 10 genes.
The model file names no subsystems; reactions are grouped by the subsystem or pathway that their identifiers have in BiGG, VMH, KEGG or MetaCyc, so a group may be only a fragment of its pathway.

1. dTTP:alpha-D-glucose-1-phosphate thymidylyltransferase (rxn01675_c0), EC 2.7.7.24
   Glucose-1-phosphate + TTP => PPi + dTDPglucose  (cytosol)
   Genes: SDV07403.1

2. dTDPglucose 4,6-hydro-lyase (rxn01997_c0), EC 4.2.1.46
   dTDPglucose => H2O + dTDP-4-oxo-6-deoxy-D-glucose  (cytosol)
   Genes: SDV07398.1

3. dTDP-4-dehydro-6-deoxy-D-glucose 3,5-epimerase (rxn02000_c0), EC 5.1.3.13
   dTDP-4-oxo-6-deoxy-D-glucose <=> dTDP-4-oxo-L-rhamnose  (cytosol)
   Genes: SDV07408.1

4. dTDP-6-deoxy-L-mannose:NADP+ 4-oxidoreductase (rxn02003_c0), EC 1.1.1.133
   dTDP-rhamnose + NADP <=> NADPH + H+ + dTDP-4-oxo-L-rhamnose  (cytosol)
   Genes: SDV11651.1 or SDV07412.1

5. 1D-myo-Inositol 3-phosphate phosphohydrolase (rxn00883_c0), EC 3.1.3.25
   Inositol 3-phosphate + H2O => Phosphate + L-Inositol  (cytosol)
   Genes: SDV03876.1

6. myo-Inositol:NAD+ 2-oxidoreductase (rxn00879_c0), EC 1.1.1.18
   NAD + L-Inositol <=> 2-Inosose + NADH + H+  (cytosol)
   Genes: SDU92918.1 or SDU91742.1 or SDU91729.1

7. ATP:D-glucose 6-phosphotransferase (rxn00216_c0), EC 2.7.1.1, 2.7.1.2
   ATP + D-Glucose => ADP + H+ + D-glucose-6-phosphate  (cytosol)
   Genes: SDU84261.1